One subsystem of Path2Models BMID000000141839, a genome-scale metabolic model of Escherichia coli O6:K15:H31 (strain 536 / UPEC): 2 reactions and 4 genes.
The model assigns no subsystems; reactions are grouped by the KEGG pathway of their KEGG reaction, so a group may be only a fragment of its pathway. Arrows are two-way because the pipeline did not curate directions.

1. dTDPglucose 4,6-hydro-lyase, EC 4.2.1.46
   H2O + dTDP-4-dehydro-6-deoxy-alpha-D-glucose ⇌ dTDP-alpha-D-glucose  (intracellular)
   Genes: ECP_3979 or MetaCyc_GIY5_4011_MONOMER
   KEGG R06513

2. dTTP:alpha-D-glucose-1-phosphate thymidylyltransferase, EC 2.7.7.24, 2.7.7.33
   H(+) + diphosphate(3-) + dTDP-alpha-D-glucose ⇌ H(+) + dTTP(3-) + alpha-D-glucose 1-phosphate(2-)  (intracellular)
   Genes: ECP_3980 or MetaCyc_GIY5_4012_MONOMER
   KEGG R02328

Subsystem: Polyketide sugar unit biosynthesis